A KEGG organism pathway
Organism: Streptomyces sp. VN1 (Prokaryotes > Bacteria > Actinomycetota > Streptomyces)
Projected from a reference pathway through KEGG orthologs, so not all of it need apply to this organism.
Only part of this genome's gene assignments is listed here.

## Reaction sequence 1 (genes listed for only part of it)
(1) L-Ornithine <=> L-Glutamate 5-semialdehyde. Reaction R00667.
(2) L-Glutamate 5-semialdehyde <=> (S)-1-Pyrroline-5-carboxylate. L-Glutamate 5-semialdehyde <=> (S)-1-Pyrroline-5-carboxylate + H2O (R03314). Non-enzymatic.
(3) (S)-1-Pyrroline-5-carboxylate <=> L-Proline. L-Proline + NAD+ <=> (S)-1-Pyrroline-5-carboxylate + NADH + H+ (R01248, EC 1.5.1.2). Catalysed by pyrroline-5-carboxylate reductase: proC (EZV63_20210). Alternatively: L-Proline + NADP+ <=> (S)-1-Pyrroline-5-carboxylate + NADPH + H+ (R01251, EC 1.5.1.2). Catalysed by pyrroline-5-carboxylate reductase: proC.
(4) L-Proline => (S)-1-Pyrroline-5-carboxylate. Reaction R01253.

## Further reactions
L-Arginine => Agmatine. L-Arginine <=> Agmatine + CO2 (R00566, EC 4.1.1.19). Catalysed by arginine decarboxylase: EZV63_02650.
L-Glutamate 5-semialdehyde => L-Glutamate. L-Glutamate 5-semialdehyde + NADP+ + H2O <=> L-Glutamate + NADPH + H+ (R13148, EC 1.2.1.88). Catalysed by 1-pyrroline-5-carboxylate dehydrogenase: pruA (EZV63_25800).
4-Guanidinobutanamide => 4-Guanidinobutanoate. 4-Guanidinobutanamide + H2O <=> 4-Guanidinobutanoate + Ammonia (R03180, EC 3.5.1.4). Catalysed by amidase: EZV63_01145.
Putrescine => 4-Aminobutyraldehyde. Putrescine + 2-Oxoglutarate <=> 4-Aminobutyraldehyde + L-Glutamate (R01155, EC 2.6.1.82). Catalysed by putrescine aminotransferase: EZV63_04690.
L-Glutamate 5-semialdehyde => L-Glutamate. L-Glutamate 5-semialdehyde + NAD+ + H2O <=> L-Glutamate + NADH + H+ (R00245, EC 1.2.1.88). Catalysed by 1-pyrroline-5-carboxylate dehydrogenase: pruA.
(S)-1-Pyrroline-5-carboxylate => L-Glutamate. (S)-1-Pyrroline-5-carboxylate + NAD+ + 2 H2O <=> L-Glutamate + NADH + H+ (R00707, EC 1.2.1.88). Catalysed by 1-pyrroline-5-carboxylate dehydrogenase: pruA.
L-1-Pyrroline-3-hydroxy-5-carboxylate => Hydroxyproline. Hydroxyproline + NAD+ <=> L-1-Pyrroline-3-hydroxy-5-carboxylate + NADH + H+ (R03291, EC 1.5.1.2). Catalysed by pyrroline-5-carboxylate reductase: proC.
L-1-Pyrroline-3-hydroxy-5-carboxylate => Hydroxyproline. Hydroxyproline + NADP+ <=> L-1-Pyrroline-3-hydroxy-5-carboxylate + NADPH + H+ (R03293, EC 1.5.1.2). Catalysed by pyrroline-5-carboxylate reductase: proC.
L-4-Hydroxyglutamate semialdehyde => L-erythro-4-Hydroxyglutamate. L-erythro-4-Hydroxyglutamate + NADH + H+ <=> L-4-Hydroxyglutamate semialdehyde + NAD+ + H2O (R05051, EC 1.2.1.88). Catalysed by 1-pyrroline-5-carboxylate dehydrogenase: pruA.
L-1-Pyrroline-3-hydroxy-5-carboxylate => L-erythro-4-Hydroxyglutamate. L-1-Pyrroline-3-hydroxy-5-carboxylate + NAD+ + 2 H2O <=> L-erythro-4-Hydroxyglutamate + NADH + H+ (R04444, EC 1.2.1.88). Catalysed by 1-pyrroline-5-carboxylate dehydrogenase: pruA.
L-1-Pyrroline-3-hydroxy-5-carboxylate => L-erythro-4-Hydroxyglutamate. L-1-Pyrroline-3-hydroxy-5-carboxylate + NADP+ + 2 H2O <=> L-erythro-4-Hydroxyglutamate + NADPH + H+ (R04445, EC 1.2.1.88). Catalysed by 1-pyrroline-5-carboxylate dehydrogenase: pruA.
Peptide => L-Proline. Peptide + H2O <=> L-Proline + Peptide (R00135, EC 3.4.11.5). Catalysed by proline iminopeptidase: pip (EZV63_08115).

## Other genes on the map
speB (EZV63_12130): guanidinobutyrase / D-arginase [K25365; EC 3.5.3.7, 3.5.3.10]

The pathway described above: Arginine and proline metabolism - Streptomyces sp. VN1
KEGG pathway strv00330
Class: Metabolism > Amino acid metabolism

## Modules complete in this genome
Proline biosynthesis, glutamate => proline (M00015)
Proline metabolism (M00972)
